1014.5 (emmamglass/ProbioticsAndWomensHealth): Glycolysis / Gluconeogenesis
Organism: Weeksella virosa
21 reactions and 27 genes.
The model file names no subsystems; reactions are grouped by the subsystem or pathway that their identifiers have in BiGG, VMH, KEGG or MetaCyc, so a group may be only a fragment of its pathway.
Gene identifiers with a prefix, such as wvi:Weevi_1659, appear to be sequence matches in KEGG and can belong to other species.

1. Enzyme N6-(Dihydrolipoyl)Lysine:Nad+ Oxidoreductase; Dihydrolipoyl Dehydrogenase, EC 1.8.1.4
   Dihydrolipoamide-E + NAD <=> Enzyme N6-(lipoyl)lysine + NADH + H+  (cytosol)
   Genes: wvi:Weevi_1659 or wvi:Weevi_1637

2. 2-Phospho-D-glycerate 2,3-phosphomutase, EC 5.4.2.1, 5.4.2.11, 5.4.2.12
   3-Phosphoglycerate <=> 2-Phospho-D-glycerate  (cytosol)
   Genes: wvi:Weevi_0633

3. 14-3-2-protein, EC 4.2.1.11
   2-Phospho-D-glycerate <=> H2O + Phosphoenolpyruvate  (cytosol)
   Genes: wvi:Weevi_1513

4. ATP:oxaloacetate carboxy-lyase (transphosphorylating), EC 4.1.1.49
   ATP + Oxaloacetate <=> Phosphoenolpyruvate + ADP + CO2  (cytosol)
   Genes: wvi:Weevi_1073

5. ATP:pyruvate 2-O-phosphotransferase, EC 2.7.1.40
   ADP + Phosphoenolpyruvate + H+ <=> ATP + Pyruvate  (cytosol)
   Genes: mlp:MLM_2537 or wvi:Weevi_1068

6. pyruvate dehydrogenase E1 component alpha subunit, EC 1.2.4.1, 2.2.1.6, 4.1.1.1
   Pyruvate + TPP + H+ => CO2 + 2-Hydroxyethyl-ThPP  (cytosol)
   Genes: wvi:Weevi_0072 or wvi:Weevi_0968 or wvi:Weevi_0073 or wvi:Weevi_1492

7. 2-(alpha-Hydroxyethyl)thiamine diphosphate:lipoamide, EC 1.2.4.1
   Lipoamide + 2-Hydroxyethyl-ThPP <=> TPP + S-Acetyldihydrolipoamide  (cytosol)
   Genes: wvi:Weevi_0968 or wvi:Weevi_1492

8. DIHYDLIPACETRANS-RXN, EC 2.3.1.12
   Acetyl-CoA + Dihydrolipoamide <=> CoA + S-Acetyldihydrolipoamide  (cytosol)
   Genes: wvi:Weevi_1493

9. RXN-6182, EC 5.3.1.9
   6-O-phosphonato-alpha-D-glucopyranose <=> 6-O-phosphonato-beta-D-fructofuranose  (cytosol)
   Genes: wvi:Weevi_0849

10. 6-phosphofructokinase, EC 2.7.1.11
   ATP + 6-O-phosphonato-beta-D-fructofuranose <=> ADP + H+ + 1,6-di-O-phosphonato-beta-D-fructofuranose  (cytosol)
   Genes: wvi:Weevi_1531

11. 1,6-Diphosphofructose aldolase, EC 4.1.2.13
   1,6-di-O-phosphonato-beta-D-fructofuranose <=> Glycerone-phosphate + Glyceraldehyde3-phosphate  (cytosol)
   Genes: wvi:Weevi_0668

12. Triosephosphate Isomerase, EC 5.3.1.1
   Glyceraldehyde3-phosphate <=> Glycerone-phosphate  (cytosol)
   Genes: wvi:Weevi_1499 or peo:AS203_08950

13. 3-phosphoglyceraldehyde dehydrogenase, EC 1.2.1.12, 1.2.1.59
   NAD + Phosphate + Glyceraldehyde3-phosphate <=> 1,3-Bisphospho-D-glycerate + NADH + H+  (cytosol)
   Genes: wvi:Weevi_1166 or wvi:Weevi_1530 or xyk:GT347_12830

14. 3-PGK, EC 2.7.2.3
   ATP + 3-Phosphoglycerate <=> ADP + 1,3-Bisphospho-D-glycerate  (cytosol)
   Genes: wvi:Weevi_1018

15. D-fructose 1,6-diphosphatase, EC 3.1.3.11
   H2O + 1,6-di-O-phosphonato-beta-D-fructofuranose <=> Phosphate + 6-O-phosphonato-beta-D-fructofuranose  (cytosol)
   Genes: wvi:Weevi_1139

16. Phosphoglucomutase, EC 5.4.2.2, 5.4.2.5
   Glucose-1-phosphate <=> D-glucose-6-phosphate  (cytosol)
   Genes: wvi:Weevi_0576 or salx:SALLE_v1c03860

17. Glucose-6-Phosphate Isomerase, EC 5.1.3.15, 5.3.1.9
   D-glucose-6-phosphate <=> beta-D-Glucose 6-phosphate  (cytosol)
   Genes: wvi:Weevi_0849

18. Glucose-6-Phosphate Isomerase, EC 5.3.1.9
   beta-D-Glucose 6-phosphate <=> D-fructose-6-phosphate  (cytosol)
   Genes: wvi:Weevi_0849

19. Aldehyde Dehydrogenase, Putative / Antiquitin, Putative, EC 1.2.1.3, 1.2.1.4, 1.2.1.5
   H2O + NADP + Acetaldehyde <=> NADPH + Acetate + 2 H+  (cytosol)
   Genes: wvi:Weevi_R0033

20. Acetyl-Coa Synthetase, EC 6.2.1.1
   ATP + CoA + Acetate => PPi + AMP + Acetyl-CoA + H+  (cytosol)
   Genes: wvi:Weevi_1470

21. Aldehyde Dehydrogenase, Putative (Aldh), EC 1.2.1.3, 1.2.1.5
   H2O + NAD + Acetaldehyde <=> NADH + Acetate + 2 H+  (cytosol)
   Genes: wvi:Weevi_0196